One subsystem of SRR9206473.asm1 (Gibbons-Lab/2021_microbiome_course_data), a genome-scale metabolic model of an organism or community that the file does not name: 25 reactions and 34 genes.
The model file names no subsystems; reactions are grouped by the subsystem or pathway that their identifiers have in BiGG, VMH, KEGG or MetaCyc, so a group may be only a fragment of its pathway.

reaction | equation | compartment | EC | gene rule | PMID
ATP synthase (four protons for one ATP) (periplasm) | ADP [cytosol] + 4 H+ [periplasm] + Phosphate [cytosol] ⇌ ATP [cytosol] + H2O [cytosol] + 3 H+ [cytosol] | several | 3.6.3.14 | (k141_3426_64 and k141_3426_65) or (k141_3426_65 and k141_3426_72) or (k141_3426_65 and k141_3426_69 and k141_3426_72) or (k141_3426_65 and k141_3426_67 and k141_3426_69 and k141_3426_72) | -
Calcium transport via ABC system | ATP [cytosol] + Calcium [extracellular space] + H2O [cytosol] → ADP [cytosol] + Calcium [cytosol] + H+ [cytosol] + Phosphate [cytosol] | several | 3.6.3.8 | k141_716_31 | -
Cytochrome oxidase bd (ubiquinol-8: 2 protons) | 2 H+ [cytosol] + 0.5 O2 [cytosol] + Ubiquinol-8 [cytosol] → H2O [cytosol] + 2 H+ [extracellular space] + Ubiquinone-8 [cytosol] | several | - | k141_3576_3 | -
Cytochrome oxidase bd (ubiquinol-8: 2 protons) (periplasm) | 2 H+ [cytosol] + 0.5 O2 [cytosol] + Ubiquinol-8 [cytosol] → H2O [cytosol] + 2 H+ [periplasm] + Ubiquinone-8 [cytosol] | several | - | k141_3576_3 | -
Hydrogenase (ubiquinone-8: 2 protons) (periplasm) | Hydrogen [cytosol] + 2 H+ [cytosol] + Ubiquinone-8 [cytosol] → 2 H+ [periplasm] + Ubiquinol-8 [cytosol] | several | - | k141_2814_196 | -
L-Lactate dehydrogenase (ubiquinone) | L-Lactate + Ubiquinone-8 → Pyruvate + Ubiquinol-8 | cytosol | 1.1.2.3 | k141_2835_16 | -
Pyruvate oxidase | H2O + Pyruvate + Ubiquinone-8 → Acetate + CO2 + Ubiquinol-8 | cytosol | - | k141_4264_32 | -
NADH dehydrogenase (ubiquinone-8 & 3 protons) (periplasm) | 4 H+ [cytosol] + Nicotinamide adenine dinucleotide - reduced [cytosol] + Ubiquinone-8 [cytosol] → 3 H+ [periplasm] + Nicotinamide adenine dinucleotide [cytosol] + Ubiquinol-8 [cytosol] | several | 1.6.5.3 | (k141_2814_195 and k141_2814_196 and k141_2814_197 and k141_2814_198 and k141_2814_200 and k141_2814_202) or (k141_2814_195 and k141_2814_196 and k141_2814_197 and k141_2814_198 and k141_2814_200 and k141_2814_202 and k141_2814_204) or (k141_2814_195 and k141_2814_196 and k141_2814_197 and k141_2814_200 and k141_2814_201 and k141_2814_202 and k141_2814_204) | -
NADH dehydrogenase (demethylmenaquinone-8 & 3 protons) (periplasm) | 2-Demethylmenaquinone 8 [cytosol] + 4 H+ [cytosol] + Nicotinamide adenine dinucleotide - reduced [cytosol] → 2-Demethylmenaquinol 8 [cytosol] + 3 H+ [periplasm] + Nicotinamide adenine dinucleotide [cytosol] | several | 1.6.5.3 | (k141_2814_195 and k141_2814_196 and k141_2814_197 and k141_2814_198 and k141_2814_200 and k141_2814_202) or (k141_2814_195 and k141_2814_196 and k141_2814_197 and k141_2814_198 and k141_2814_200 and k141_2814_202 and k141_2814_204) | -
NADH dehydrogenase (ubiquinone-8 ) | H+ + Nicotinamide adenine dinucleotide - reduced + Ubiquinone-8 → Nicotinamide adenine dinucleotide + Ubiquinol-8 | cytosol | - | k141_2814_204 or (k141_2814_196 and k141_2814_197 and k141_2814_198 and k141_2814_200 and k141_2814_202 and k141_2814_203) | -
NADH dehydrogenase (demethylmenaquinone-8 & 0 protons) | 2-Demethylmenaquinone 8 + H+ + Nicotinamide adenine dinucleotide - reduced → 2-Demethylmenaquinol 8 + Nicotinamide adenine dinucleotide | cytosol | - | (k141_2814_195 and k141_2814_196 and k141_2814_197 and k141_2814_198 and k141_2814_200 and k141_2814_202) or (k141_2814_196 and k141_2814_197 and k141_2814_198 and k141_2814_200 and k141_2814_202 and k141_2814_203) | -
NAD transhydrogenase | Nicotinamide adenine dinucleotide + Nicotinamide adenine dinucleotide phosphate - reduced → Nicotinamide adenine dinucleotide - reduced + Nicotinamide adenine dinucleotide phosphate | cytosol | 1.6.1.1, 1.6.1.2, 1.6.1.3 | k141_2783_39 or k141_3463_2 | -
Nitrite Reductase (NADH) | 5 H+ + 3 Nicotinamide adenine dinucleotide - reduced + Nitrite → 2 H2O + 3 Nicotinamide adenine dinucleotide + Ammonium | cytosol | 1.7.1.15, 1.7.1.4 | k141_716_75 | -
Polyphosphate kinase | ATP + Phosphate → ADP + Diphosphate | cytosol | - | k141_1218_197 or k141_935_1 | -
Polyphosphate kinase | ATP + Diphosphate → ADP + Inorganic triphosphate | cytosol | - | k141_1218_197 or k141_935_1 | -
Quinol monooxygenase (Ubiquinol-8) | 2 O2 + Ubiquinol-8 → 2 H+ + 2 Superoxide anion + Ubiquinone-8 | cytosol | - | - | -
Succinate dehyrdogenase | Flavin adenine dinucleotide reduced + Ubiquinone-8 → Flavin adenine dinucleotide oxidized + Ubiquinol-8 | cytosol | - | k141_4264_20 | -
Succinate dehydrogenase (irreversible) | Ubiquinone-8 + Succinate → Fumarate + Ubiquinol-8 | cytosol | - | k141_2946_1 | -
NAD(P) transhydrogenase (periplasm) | 2 H+ [periplasm] + Nicotinamide adenine dinucleotide - reduced [cytosol] + Nicotinamide adenine dinucleotide phosphate [cytosol] → 2 H+ [cytosol] + Nicotinamide adenine dinucleotide [cytosol] + Nicotinamide adenine dinucleotide phosphate - reduced [cytosol] | several | 1.6.1.1 | k141_3463_2 | -
Thioredoxin reductase (NADPH) | H+ + Nicotinamide adenine dinucleotide phosphate - reduced + Oxidized thioredoxin → Nicotinamide adenine dinucleotide phosphate + Reduced thioredoxin | cytosol | 1.6.4.5, 1.8.1.9 | k141_1218_22 or k141_1218_251 or k141_2762_43 or k141_2946_140 or k141_3424_67 or k141_601_10 or (k141_1218_22 and k141_3424_67) or (k141_2762_43 and k141_3424_67) | -
Cytochrome oxidase bd (menaquinol-8: 2 protons) (periplasm) | 2 H+ [cytosol] + Menaquinol 8 [cytosol] + 0.5 O2 [cytosol] → H2O [cytosol] + 2 H+ [periplasm] + Menaquinone 8 [cytosol] | several | - | k141_3576_3 or (k141_1838_96 and k141_3576_3 and k141_4086_50) | -
L-Lactate dehydrogenase (menaquinone) | L-Lactate + Menaquinone 8 → Menaquinol 8 + Pyruvate | cytosol | 1.1.2.3 | k141_2835_16 | -
NADH dehydrogenase (menaquinone-8 & 0 protons) | H+ + Menaquinone 8 + Nicotinamide adenine dinucleotide - reduced → Menaquinol 8 + Nicotinamide adenine dinucleotide | cytosol | - | (k141_2814_195 and k141_2814_196 and k141_2814_197 and k141_2814_198 and k141_2814_200 and k141_2814_202) or (k141_2814_196 and k141_2814_197 and k141_2814_198 and k141_2814_200 and k141_2814_202 and k141_2814_203) | -
NADH dehydrogenase (menaquinone-8 & 3 protons) (periplasm) | 4 H+ [cytosol] + Menaquinone 8 [cytosol] + Nicotinamide adenine dinucleotide - reduced [cytosol] → 3 H+ [periplasm] + Menaquinol 8 [cytosol] + Nicotinamide adenine dinucleotide [cytosol] | several | 1.6.5.3 | (k141_2814_195 and k141_2814_196 and k141_2814_197 and k141_2814_198 and k141_2814_200 and k141_2814_202) or (k141_2814_195 and k141_2814_196 and k141_2814_197 and k141_2814_198 and k141_2814_200 and k141_2814_202 and k141_2814_204) | -
NADPH Quinone Reductase (Menaquinone-8) | H+ + Menaquinone 8 + Nicotinamide adenine dinucleotide phosphate - reduced → Menaquinol 8 + Nicotinamide adenine dinucleotide phosphate | cytosol | - | k141_3424_30 | -

Subsystem: Oxidative Phosphorylation